Treponema_bryantii_NK4A124_[TrebryNK4A124_FD] (thh32/MiMiC2): L-cysteine biosynthesis III (from L-homocysteine)
Organism: Treponema bryantii NK4A124
6 reactions and 3 genes.

1. L-cystathionine cysteine-lyase (deaminating; 2-oxobutanoate-forming) (rxn00742_c0), EC 4.4.1.1, 4.2.1.15
   H2O + Cystathionine => NH3 + 2-Oxobutyrate + L-Cysteine  (cytosol)
   Genes: scaffold00004_261144_259882 or scaffold00008_64523_63450

2. L-Cysteine hydrogen-sulfide-lyase (deaminating; pyruvate-forming) (rxn00566_c0), EC 4.4.1.1, 4.2.1.15
   H2O + L-Cysteine => H+ + Pyruvate + NH3 + H2S  (cytosol)
   Genes: scaffold00004_261144_259882 or scaffold00008_64523_63450 or scaffold00008_61038_59866

3. L-Cystine L-Cysteine-lyase (deaminating) (rxn01735_c0), EC 4.4.1.1, 4.2.1.15
   H2O + L-Cystine <=> Pyruvate + NH3 + Thiocysteine  (cytosol)
   Genes: scaffold00004_261144_259882 or scaffold00008_64523_63450 or scaffold00008_61038_59866

4. Selenomethionine methanethiol-lyase (deaminating) (rxn03263_c0), EC 4.4.1.1, 4.2.1.15
   H2O + Selenomethionine <=> NH3 + 2-Oxobutyrate + Methaneselenol  (cytosol)
   Genes: scaffold00004_261144_259882 or scaffold00008_64523_63450

5. Selenocystathionine Lysteine-lyase (deaminating) (rxn03374_c0), EC 4.4.1.1, 4.2.1.15
   H2O + Selenocystathionine <=> NH3 + 2-Oxobutyrate + Selenocysteine  (cytosol)
   Genes: scaffold00004_261144_259882 or scaffold00008_64523_63450

6. 2-Aminobut-2-enoate aminohydrolase (spontaneous) (rxn14167_c0), EC 4.4.1.1, 4.2.1.15
   H2O + 2-Aminobut-2-enoate => NH3 + 2-Oxobutyrate  (cytosol)
   Genes: scaffold00004_261144_259882 or scaffold00008_64523_63450

Genes: scaffold00004_261144_259882, scaffold00008_64523_63450, scaffold00008_61038_59866